Reactions with no subsystem in an organism or community that the file does not name (part 1 of 2)
Subsystem of P. vulgatus H1 (complicatedZ/CGP), a genome-scale metabolic model of an organism or community that the file does not name. It holds 192 reactions and 204 genes.

1. palmitoyl-lipoteichoic acid synthesis (n=24), linked, glucose substituted (rxn10298_c0), EC 2.4.1.52
   24 UDP-glucose + Palmitoyllipoteichoic acid (n=24), linked, unsubstituted ⇌ 24 UDP + Palmitoyllipoteichoic acid (n=24), linked, glucose substituted  (cytosol)
   Genes: LICJLMOO_02311

2. FACOAL160(ISO) (rxn05250_c0), EC 6.2.1.3
   ATP + CoA + fa6 → PPi + AMP + fa6coa  (cytosol)
   Genes: LICJLMOO_00014 or LICJLMOO_02951 or LICJLMOO_00505 or LICJLMOO_03201 or LICJLMOO_02548

3. [Acyl-carrier-protein] acetyltransferase (rxn05457_c0)
   CoA + Myristoyl-ACP ⇌ Myristoyl-CoA + ACP  (cytosol)
   Genes: LICJLMOO_02328

4. stearyl-ACP:[acyl-carrier-protein] transferase (rxn05459_c0), EC 2.3.1.3
   CoA + H+ + Octodecanoyl-ACP ⇌ strcoa + ACP  (cytosol)
   Genes: LICJLMOO_02328 or LICJLMOO_01699

5. acyl-[acyl-carrier-protein] synthetase  (n-C16:1) (rxn08017_c0), EC 6.2.1.20
   ATP + ACP + hexadecenoate → PPi + AMP + 2 H+ + Hexadecenoyl-ACP  (cytosol)
   Genes: LICJLMOO_00842 or LICJLMOO_00797 or LICJLMOO_00848

6. laurate-[acyl-carrier-protein] ligase (rxn08020_c0), EC 6.2.1.20
   ATP + ddca + ACP → PPi + AMP + H+ + Dodecanoyl-ACP  (cytosol)
   Genes: LICJLMOO_00842 or LICJLMOO_00797 or LICJLMOO_00848

7. glycerol-3-phosphate acyltransferase (C12:0) (rxn08546_c0), EC 2.3.1.15
   Glycerol-3-phosphate + Dodecanoyl-ACP → ACP + 1-dodecanoyl-sn-glycerol 3-phosphate  (cytosol)
   Genes: LICJLMOO_00842 or LICJLMOO_00797 or LICJLMOO_00848

8. acyl-[acyl-carrier-protein] synthetase  (n-C14:1) (rxn08015_c0), EC 6.2.1.20
   ATP + ACP + tetradecenoate → PPi + AMP + 2 H+ + Tetradecenoyl-ACP  (cytosol)
   Genes: LICJLMOO_00842 or LICJLMOO_00797 or LICJLMOO_00848

9. glycerol-3-phosphate acyltransferase (C14:1) (rxn08548_c0), EC 2.3.1.15
   2 H+ + Glycerol-3-phosphate + Tetradecenoyl-ACP → ACP + 1-tetradec-7-enoyl-sn-glycerol 3-phosphate  (cytosol)
   Genes: LICJLMOO_00842 or LICJLMOO_00797 or LICJLMOO_00848

10. GramNegativeBiomass (bio1)
   0.031 DNA + 0.563 Protein + 0.21 mRNA + 0.00280458 CoA + 0.00280458 ACP + 0.00280458 NAD + 0.00280458 NADP + 0.00280458 K+ + 0.00280458 Mg + 0.00280458 fe3 + 0.00280458 Ca2+ + 0.00280458 Cl- + 0.00280458 Co2+ + 0.00280458 Cu2+ + 0.00280458 FAD + 0.00280458 Fe2+ + 0.00280458 Mn2+ + 0.00280458 Sulfate + 0.00280458 Zn2+ + 0.00280458 Pyridoxal phosphate + 0.00280458 Riboflavin + 0.00280458 S-Adenosyl-L-methionine + 0.00280458 10-Formyltetrahydrofolate + 0.00280458 Tetrahydrofolate + 0.00280458 5-Methyltetrahydrofolate + 0.00280458 GSH + 0.00280458 Heme + 0.00280458 Siroheme + 0.00280458 Spermidine + 0.00280458 Putrescine + 0.00280458 TPP + 0.00280458 Ubiquinone-8 + 0.00280458 2-Demethylmenaquinone 8 + 0.00280458 Menaquinone 8 + 0.00280458 Calomide + 0.00280458 BIOT + 0.00280458 UDP-N-acetylglucosamine + 0.00280458 FMN + 0.0311018 Stearoylcardiolipin (B. subtilis) + 0.0311018 Phosphatidylglycerol dioctadecanoyl + 0.0311018 phosphatidylethanolamine dioctadecanoyl + 0.0250024 core oligosaccharide lipid A + 0.0250024 Bactoprenyl diphosphate + 0.0250024 Peptidoglycan polymer (n subunits) + 40 ATP + 40 H2O → 0.00280458 apo-ACP + 39.9972 Phosphate + 0.00280458 Dimethylbenzimidazole + 0.00280458 Cobinamide + 0.0250024 Peptidoglycan polymer (n-1 subunits) + 40 ADP + 40 H+ + Biomass  (cytosol)

11. aminopeptidase (rxn12637_c0), EC 3.4.13.18
   H2O + gly-asp-L ⇌ Glycine + L-Aspartate  (cytosol)
   Genes: LICJLMOO_02994 or LICJLMOO_02994 or LICJLMOO_02148 or LICJLMOO_02832 or LICJLMOO_00250

12. Gly-Phe aminopeptidase (rxn12846_c0), EC 3.4.11.2
   H2O + Gly-Phe ⇌ Glycine + L-Phenylalanine  (cytosol)
   Genes: LICJLMOO_02994 or LICJLMOO_02994 or LICJLMOO_02148 or LICJLMOO_02832 or LICJLMOO_00250

13. aminopeptidase (rxn12641_c0), EC 3.4.13.18
   H2O + L-alanylglycine ⇌ Glycine + L-Alanine  (cytosol)
   Genes: LICJLMOO_02994 or LICJLMOO_02994 or LICJLMOO_02148 or LICJLMOO_02832 or LICJLMOO_00250

14. Gly-Try aminopeptidase (rxn12847_c0), EC 3.4.11.2
   H2O + Gly-Tyr ⇌ Glycine + L-Tyrosine  (cytosol)
   Genes: LICJLMOO_02994 or LICJLMOO_02994 or LICJLMOO_02148 or LICJLMOO_02832 or LICJLMOO_00250

15. aminopeptidase (rxn12646_c0), EC 3.4.13.18
   H2O + Gly-Gln ⇌ Glycine + L-Glutamine  (cytosol)
   Genes: LICJLMOO_02994 or LICJLMOO_02994 or LICJLMOO_02148 or LICJLMOO_02832 or LICJLMOO_00250

16. Gly-Cys aminopeptidase (rxn12844_c0), EC 3.4.11.2
   H2O + Gly-Cys ⇌ Glycine + L-Cysteine  (cytosol)
   Genes: LICJLMOO_02994 or LICJLMOO_02994 or LICJLMOO_02148 or LICJLMOO_02832 or LICJLMOO_00250

17. methionyl aminopeptidase (rxn12634_c0)
   H2O + gly-glu-L ⇌ L-Glutamate + Glycine  (cytosol)
   Genes: LICJLMOO_02994 or LICJLMOO_02994 or LICJLMOO_02148 or LICJLMOO_02832 or LICJLMOO_00250

18. 10-Formyltetrahydrofolate:L-glutamate ligase (ADP-forming) (rxn01210_c0), EC 6.3.2.12, 6.3.2.17
   ATP + L-Glutamate + 10-Formyltetrahydrofolate → ADP + Phosphate + H+ + 10-Formyl-THF-L-glutamate  (cytosol)
   Genes: LICJLMOO_01313 and LICJLMOO_01313

19. methionyl aminopeptidase (rxn12640_c0)
   H2O + ala-L-glu-L ⇌ L-Glutamate + L-Alanine  (cytosol)
   Genes: LICJLMOO_02994 or LICJLMOO_02994 or LICJLMOO_02148 or LICJLMOO_02832 or LICJLMOO_00250

20. Protein synthesis (B. subtilis) (rxn05296_c0)
   0.388589 L-Glutamate + 0.904338 Glycine + 0.759012 L-Alanine + 0.506271 L-Lysine + 0.356206 L-Aspartate + 0.437557 L-Arginine + 0.388589 L-Glutamine + 0.318295 L-Serine + 0.226677 L-Methionine + 0.0837204 L-Tryptophan + 0.274066 L-Phenylalanine + 0.21404 L-Tyrosine + 0.135058 L-Cysteine + 0.665814 L-Leucine + 0.140587 L-Histidine + 0.326983 L-Proline + 0.356206 L-Asparagine + 0.624744 L-Valine + 0.374372 L-Threonine + 0.428869 L-Isoleucine ⇌ Protein + 7.91 H2O  (cytosol)
   Genes: LICJLMOO_00218 or LICJLMOO_00221 or (LICJLMOO_01888 and LICJLMOO_00113 and LICJLMOO_00906 and LICJLMOO_00010 and LICJLMOO_00852 and LICJLMOO_00220 and LICJLMOO_00232 and LICJLMOO_02191 and LICJLMOO_00247 and LICJLMOO_00245 and LICJLMOO_03267 and LICJLMOO_00207 and LICJLMOO_00242 and LICJLMOO_00162 and LICJLMOO_00159 and LICJLMOO_00253 and LICJLMOO_03268 and LICJLMOO_03751 and LICJLMOO_00236 and LICJLMOO_03909 and LICJLMOO_00161 and LICJLMOO_00233 and LICJLMOO_00228 and LICJLMOO_03269 and LICJLMOO_00229 and LICJLMOO_01716 and LICJLMOO_02067 and LICJLMOO_02626 and LICJLMOO_00239 and LICJLMOO_02463 and LICJLMOO_00011 and LICJLMOO_02419 and LICJLMOO_00231 and LICJLMOO_00241 and LICJLMOO_02717 and LICJLMOO_00248 and LICJLMOO_01197 and LICJLMOO_00230 and LICJLMOO_03309 and LICJLMOO_02836 and LICJLMOO_00990 and LICJLMOO_00235 and LICJLMOO_01100 and LICJLMOO_00717 and LICJLMOO_00238 and LICJLMOO_01778 and LICJLMOO_00219 and LICJLMOO_00244 and LICJLMOO_03273 and LICJLMOO_00243 and LICJLMOO_00009 and LICJLMOO_00252 and LICJLMOO_00226 and LICJLMOO_03610 and LICJLMOO_00892 and LICJLMOO_00246 and LICJLMOO_00257 and LICJLMOO_00255 and LICJLMOO_03210 and LICJLMOO_03229 and LICJLMOO_02835 and LICJLMOO_00225 and LICJLMOO_01574 and LICJLMOO_00254 and LICJLMOO_00234 and LICJLMOO_02194 and LICJLMOO_00237 and LICJLMOO_02190 and LICJLMOO_00240) or LICJLMOO_01846 or LICJLMOO_03038

21. methionyl aminopeptidase (rxn12644_c0)
   H2O + ala-L-Thr-L ⇌ L-Alanine + L-Threonine  (cytosol)
   Genes: LICJLMOO_02994 or LICJLMOO_02994 or LICJLMOO_02148 or LICJLMOO_02832 or LICJLMOO_00250

22. aminopeptidase (rxn12639_c0), EC 3.4.13.18
   H2O + Ala-Gln ⇌ L-Alanine + L-Glutamine  (cytosol)
   Genes: LICJLMOO_02994 or LICJLMOO_02994 or LICJLMOO_02148 or LICJLMOO_02832 or LICJLMOO_00250

23. aminopeptidase (rxn12633_c0), EC 3.4.13.18
   H2O + ala-L-asp-L ⇌ L-Alanine + L-Aspartate  (cytosol)
   Genes: LICJLMOO_02994 or LICJLMOO_02994 or LICJLMOO_02148 or LICJLMOO_02832 or LICJLMOO_00250

24. aminopeptidase (rxn12642_c0), EC 3.4.13.18
   H2O + Ala-His ⇌ L-Alanine + L-Histidine  (cytosol)
   Genes: LICJLMOO_02994 or LICJLMOO_02994 or LICJLMOO_02148 or LICJLMOO_02832 or LICJLMOO_00250

25. methionyl aminopeptidase (rxn12636_c0)
   H2O + H+ + met-L-ala-L ⇌ L-Alanine + L-Methionine  (cytosol)
   Genes: LICJLMOO_02994 or LICJLMOO_02994 or LICJLMOO_02148 or LICJLMOO_02832 or LICJLMOO_00250

26. L-methionine:thioredoxin-disulfide S-oxidoreductase [L-methionine (R)-S-oxide-forming] (rxn07439_c0), EC 1.8.4.14
   H2O + L-Methionine + trdox ⇌ trdrd + L-Methionine (R)-S-oxide  (cytosol)
   Genes: LICJLMOO_02208

27. O3-acetyl-L-serine:thiosulfate 2-amino-2-carboxyethyltransferase (reducing, L-cysteine-forming) (rxn05733_c0), EC 2.5.1.47, 2.5.1.49
   H2S2O3 + O-Acetyl-L-serine + trdrd → Acetate + H+ + Sulfite + L-Cysteine + trdox  (cytosol)
   Genes: LICJLMOO_02413

28. hydrogen peroxide reductase (thioredoxin) (rxn09296_c0), EC 1.11.1.-
   H2O2 + trdrd → 2 H2O + trdox  (cytosol)
   Genes: LICJLMOO_01264

29. aminopeptidase (rxn12635_c0), EC 3.4.13.18
   H2O + Gly-Met ⇌ Glycine + L-Methionine  (cytosol)
   Genes: LICJLMOO_02994 or LICJLMOO_02994 or LICJLMOO_02148 or LICJLMOO_02832 or LICJLMOO_00250

30. Gly-Leu aminopeptidase (rxn12845_c0), EC 3.4.11.2
   H2O + Gly-Leu ⇌ Glycine + L-Leucine  (cytosol)
   Genes: LICJLMOO_02994 or LICJLMOO_02994 or LICJLMOO_02148 or LICJLMOO_02832 or LICJLMOO_00250

31. methionyl aminopeptidase (rxn12645_c0)
   H2O + gly-asn-L ⇌ Glycine + L-Asparagine  (cytosol)
   Genes: LICJLMOO_02994 or LICJLMOO_02994 or LICJLMOO_02148 or LICJLMOO_02832 or LICJLMOO_00250

32. Sulfate adenyltransferase (rxn09240_c0)
   H2O + ATP + GTP + Sulfate → Phosphate + PPi + GDP + H+ + APS  (cytosol)
   Genes: LICJLMOO_02427 and LICJLMOO_02428

33. O-Succinylbenzoyl-CoA 1,4-dihydroxy-2-naphthoate-lyase (rxn02898_c0), EC 4.1.3.36
   Succinylbenzoyl-CoA → CoA + 1-4-Dihydroxy-2-naphthoate  (cytosol)
   Genes: LICJLMOO_01224

34. 1-tetradecanoyl-sn-glycerol 3-phosphate O-acyltransferase (n-C14:0) (rxn08084_c0), EC 2.3.1.51
   H+ + Myristoyl-ACP + 1-tetradecanoyl-sn-glycerol 3-phosphate → ACP + 1,2-ditetradecanoyl-sn-glycerol 3-phosphate  (cytosol)
   Genes: LICJLMOO_01604

35. CDP-diacylglycerol synthetase (n-C14:0) (rxn08307_c0), EC 2.7.7.41
   CTP + 1,2-ditetradecanoyl-sn-glycerol 3-phosphate → PPi + H+ + CDP-1,2-ditetradecanoylglycerol  (cytosol)
   Genes: LICJLMOO_01001

36. Phosphatidylserine syntase (n-C14:0) (rxn09206_c0), EC 2.7.8.8
   L-Serine + CDP-1,2-ditetradecanoylglycerol → CMP + 2 H+ + phosphatidylserine ditetradecanoyl  (cytosol)
   Genes: LICJLMOO_00964

37. Phosphatidylserine decarboxylase (n-C14:0) (rxn09198_c0), EC 4.1.1.65
   2 H+ + phosphatidylserine ditetradecanoyl → CO2 + phosphatidylethanolamine ditetradecanoyl  (cytosol)
   Genes: LICJLMOO_00965

38. Lactose galactohydrolase (rxn00816_c0), EC 3.2.1.108, 3.2.1.23
   H2O + LACT ⇌ D-Glucose + Galactose  (cytosol)
   Genes: LICJLMOO_02573 or LICJLMOO_03582 or LICJLMOO_00684 or LICJLMOO_02975 or LICJLMOO_01936 or LICJLMOO_02987 or LICJLMOO_02402 or LICJLMOO_03350 or LICJLMOO_02580 or LICJLMOO_02572 or LICJLMOO_03618 or LICJLMOO_01560 or LICJLMOO_02503 or LICJLMOO_00348 or LICJLMOO_01428 or LICJLMOO_00082 or LICJLMOO_03557 or LICJLMOO_02404 or LICJLMOO_02985 or LICJLMOO_00865 or LICJLMOO_01451 or LICJLMOO_01452

39. D-glucose aldose-ketose-isomerase (rxn00223_c0), EC 5.3.1.5
   D-Glucose ⇌ D-Fructose  (cytosol)
   Genes: LICJLMOO_02292

40. ATP:D-fructose 6-phosphotransferase (rxn00547_c0), EC 2.7.1.1, 2.7.1.4
   ATP + D-Fructose → ADP + H+ + D-fructose-6-phosphate  (cytosol)
   Genes: LICJLMOO_03234 or LICJLMOO_02146

41. D-mannose-6-phosphate aldose-ketose-isomerase (rxn00559_c0), EC 5.3.1.8
   D-mannose-6-phosphate ⇌ D-fructose-6-phosphate  (cytosol)
   Genes: LICJLMOO_03367

42. D-glucose-6-phosphate aldose-ketose-isomerase (rxn00558_c0), EC 5.3.1.9
   D-glucose-6-phosphate ⇌ D-fructose-6-phosphate  (cytosol)
   Genes: LICJLMOO_00111

43. Amylomaltase (maltohexaose) (rxn08129_c0), EC 2.4.1.25
   Maltose + Maltohexaose ⇌ D-Glucose + Maltoheptaose  (cytosol)
   Genes: LICJLMOO_00714

44. diacylglycerol kinase (n-C14:1) (rxn08296_c0), EC 2.7.1.107
   ATP + 1,2-Diacyl-sn-glycerol ditetradec-7-enoyl → ADP + 1,2-ditetradec-7-enoyl-sn-glycerol 3-phosphate  (cytosol)
   Genes: LICJLMOO_01786

45. CDP-diacylglycerol synthetase (n-C14:1) (rxn08308_c0), EC 2.7.7.41
   CTP + 1,2-ditetradec-7-enoyl-sn-glycerol 3-phosphate → PPi + H+ + CDP-1,2-ditetradec-7-enoylglycerol  (cytosol)
   Genes: LICJLMOO_01001

46. Phosphatidylserine syntase (n-C14:1) (rxn09207_c0), EC 2.7.8.8
   L-Serine + CDP-1,2-ditetradec-7-enoylglycerol → CMP + 2 H+ + phosphatidylserine ditetradec-7-enoyl  (cytosol)
   Genes: LICJLMOO_00964

47. Phosphatidylserine decarboxylase (n-C14:1) (rxn09199_c0), EC 4.1.1.65
   2 H+ + phosphatidylserine ditetradec-7-enoyl → CO2 + phosphatidylethanolamine ditetradec-7-enoyl  (cytosol)
   Genes: LICJLMOO_00965

48. anteisoheptadecanoyl-Diacylglycerol kinase (rxn10254_c0), EC 2.7.1.107
   ATP + 1,2-Dianteisoheptadecanoyl-sn-glycerol ⇌ ADP + 1,2-dianteisoheptadecanoyl-sn-glycerol 3-phosphate  (cytosol)
   Genes: LICJLMOO_01786

49. anteisoheptadecanoyl-phosphatidate cytidylyltransferase (rxn10221_c0), EC 2.7.7.41
   CTP + 1,2-dianteisoheptadecanoyl-sn-glycerol 3-phosphate → PPi + H+ + CDP-1,2-dianteisoheptadecanoylglycerol  (cytosol)
   Genes: LICJLMOO_01001

50. anteisoheptadecanoyl-CDPdiacylglycerol-serine O-phosphatidyltransferase (rxn10227_c0), EC 2.7.8.8
   L-Serine + CDP-1,2-dianteisoheptadecanoylglycerol → CMP + 2 H+ + Dianteisoheptadecanoylphosphatidylserine  (cytosol)
   Genes: LICJLMOO_00964

51. anteisoheptadecanoyl-phosphatidylserine decarboxylase (rxn10233_c0), EC 4.1.1.65
   2 H+ + Dianteisoheptadecanoylphosphatidylserine → CO2 + Dianteisoheptadecanoylphosphatidylethanolamine  (cytosol)
   Genes: LICJLMOO_00965

52. 6-methyl-trans-oct-2-enoyl-ACP:NAD+ oxidoreductase (A-specific) (rxn05434_c0), EC 1.3.1.0
   NADH + H+ + 6-methyl-trans-oct-2-enoyl-ACP → NAD + 6-methyl-octanoyl-ACP  (cytosol)
   Genes: LICJLMOO_01073

53. 5-methyl-3-hydroxy-hexanoyl-ACP hydro-lyase (rxn05386_c0), EC 4.2.1.0
   5-methyl-3-hydroxy-hexanoyl-ACP ⇌ H2O + 5-methyl-trans-hex-2-enoyl-ACP  (cytosol)
   Genes: LICJLMOO_01144

54. 5-methyl-trans-hex-2-enoyl-ACP:NAD+ oxidoreductase (A-specific) (rxn05439_c0), EC 1.3.1.0
   NADH + H+ + 5-methyl-trans-hex-2-enoyl-ACP → NAD + 5-methyl-hexanoyl-ACP  (cytosol)
   Genes: LICJLMOO_01073

55. NADH dehydrogenase (menaquinone-8 & 0 protons) (rxn08971_c0), EC 1.6.5.3
   NADH + H+ + Menaquinone 8 → NAD + Menaquinol 8  (cytosol)
   Genes: LICJLMOO_01219

56. 7-methyl-3-hydroxy-octanoyl-ACP hydro-lyase (rxn05390_c0), EC 4.2.1.0
   7-methyl-3-hydroxy-octanoyl-ACP ⇌ H2O + 7-methyl-trans-oct-2-enoyl-ACP  (cytosol)
   Genes: LICJLMOO_01144

57. 7-methyl-trans-oct-2-enoyl-ACP:NAD+ oxidoreductase (A-specific) (rxn05440_c0), EC 1.3.1.0
   NADH + H+ + 7-methyl-trans-oct-2-enoyl-ACP → NAD + 7-methyl-octanoyl-ACP  (cytosol)
   Genes: LICJLMOO_01073

58. 12-methyl-trans-tetra-dec-2-enoyl-ACP:NAD+ oxidoreductase (A-specific) (rxn05437_c0), EC 1.3.1.0
   NADH + H+ + 12-methyl-trans-tetra-dec-2-enoyl-ACP → NAD + 12-methyl-tetra-decanoyl-ACP  (cytosol)
   Genes: LICJLMOO_01073

59. quinone reductase (rxn08976_c0), EC 1.6.5.2, 1.6.5.3
   NADH + H+ + 2-Demethylmenaquinone 8 → NAD + 2-Demethylmenaquinol 8  (cytosol)
   Genes: LICJLMOO_01219

60. ATP:L-selenomethione S-adenosyltransferase (rxn03264_c0), EC 2.5.1.6
   H2O + ATP + Selenomethionine → Phosphate + PPi + H+ + Se-Adenosylselenomethionine  (cytosol)
   Genes: LICJLMOO_02060

61. NAD kinase (dTTP) (rxn10060_c0), EC 2.7.1.23
   NAD + TTP → NADP + H+ + dTDP  (cytosol)
   Genes: LICJLMOO_02516

62. methionyl aminopeptidase (rxn12638_c0)
   H2O + gly-pro-L → Glycine + L-Proline  (cytosol)
   Genes: LICJLMOO_02994 or LICJLMOO_02994 or LICJLMOO_02148 or LICJLMOO_02832 or LICJLMOO_00250

63. proline oxidase (rxn13741_c0), EC 1.5.1.2
   L-Proline + Ubiquinone-8 → H+ + 1-Pyrroline-5-carboxylate + Ubiquinol-8  (cytosol)
   Genes: LICJLMOO_02162

64. FACOAL150(anteiso) (rxn05248_c0), EC 6.2.1.3
   ATP + CoA + fa4 → PPi + AMP + fa4coa  (cytosol)
   Genes: LICJLMOO_00014 or LICJLMOO_02951 or LICJLMOO_00505 or LICJLMOO_03201 or LICJLMOO_02548

65. isopentadecanoyl-Diacylglycerol kinase (rxn10256_c0), EC 2.7.1.107
   ATP + 1,2-Diisopentadecanoyl-sn-glycerol ⇌ ADP + 1,2-diisopentadecanoyl-sn-glycerol 3-phosphate  (cytosol)
   Genes: LICJLMOO_01786

66. isopentadecanoyl-phosphatidate cytidylyltransferase (rxn10223_c0), EC 2.7.7.41
   CTP + 1,2-diisopentadecanoyl-sn-glycerol 3-phosphate → PPi + H+ + CDP-1,2-diisopentadecanoylglycerol  (cytosol)
   Genes: LICJLMOO_01001

67. isopentadecanoyl-CDPdiacylglycerol-serine O-phosphatidyltransferase (rxn10229_c0), EC 2.7.8.8
   L-Serine + CDP-1,2-diisopentadecanoylglycerol → CMP + 2 H+ + Diisopentadecanoylphosphatidylserine  (cytosol)
   Genes: LICJLMOO_00964

68. isopentadecanoyl-phosphatidylserine decarboxylase (rxn10235_c0), EC 4.1.1.65
   2 H+ + Diisopentadecanoylphosphatidylserine → CO2 + Diisopentadecanoylphosphatidylethanolamine  (cytosol)
   Genes: LICJLMOO_00965

69. 8-methyl-trans-dec-2-enoyl-ACP:NAD+ oxidoreductase (A-specific) (rxn05435_c0), EC 1.3.1.0
   NADH + H+ + 8-methyl-trans-dec-2-enoyl-ACP → NAD + 8-methyl-decanoyl-ACP  (cytosol)
   Genes: LICJLMOO_01073

70. diacylglycerol kinase (n-C18:1) (rxn08300_c0), EC 2.7.1.107
   ATP + 1,2-Diacyl-sn-glycerol dioctadec-11-enoyl ⇌ ADP + 1,2-dioctadec-11-enoyl-sn-glycerol 3-phosphate  (cytosol)
   Genes: LICJLMOO_01786

71. CDP-diacylglycerol synthetase (n-C18:1) (rxn08312_c0), EC 2.7.7.41
   CTP + 1,2-dioctadec-11-enoyl-sn-glycerol 3-phosphate → PPi + H+ + CDP-1,2-dioctadec-11-enoylglycerol  (cytosol)
   Genes: LICJLMOO_01001

72. Phosphatidylserine syntase (n-C18:1) (rxn09211_c0), EC 2.7.8.8
   L-Serine + CDP-1,2-dioctadec-11-enoylglycerol → CMP + 2 H+ + phosphatidylserine dioctadec-11-enoyl  (cytosol)
   Genes: LICJLMOO_00964

73. Phosphatidylserine decarboxylase (n-C18:1) (rxn09203_c0), EC 4.1.1.65
   2 H+ + phosphatidylserine dioctadec-11-enoyl → CO2 + phosphatidylethanolamine dioctadec-11-enoyl  (cytosol)
   Genes: LICJLMOO_00965

74. diacylglycerol kinase (n-C16:0) (rxn08297_c0), EC 2.7.1.107
   ATP + 1,2-Diacyl-sn-glycerol dihexadecanoyl → ADP + 1,2-dihexadecanoyl-sn-glycerol 3-phosphate  (cytosol)
   Genes: LICJLMOO_01786

75. CDP-diacylglycerol synthetase (n-C16:0) (rxn08309_c0), EC 2.7.7.41
   CTP + 1,2-dihexadecanoyl-sn-glycerol 3-phosphate → PPi + H+ + CDP-1,2-dihexadecanoylglycerol  (cytosol)
   Genes: LICJLMOO_01001

76. Phosphatidylserine syntase (n-C16:0) (rxn09208_c0), EC 2.7.8.8
   L-Serine + CDP-1,2-dihexadecanoylglycerol → CMP + 2 H+ + phosphatidylserine dihexadecanoyl  (cytosol)
   Genes: LICJLMOO_00964

77. Phosphatidylserine decarboxylase (n-C16:0) (rxn09200_c0), EC 4.1.1.65
   2 H+ + phosphatidylserine dihexadecanoyl → CO2 + phosphatidylethanolamine dihexadecanoyl  (cytosol)
   Genes: LICJLMOO_00965

78. 14-methyl-trans-pentadec-2-enoyl-ACP:NAD+ oxidoreductase (A-specific) (rxn05450_c0), EC 1.3.1.0
   NADH + H+ + 14-methyl-trans-pentadec-2-enoyl-ACP → NAD + 14-methyl-pentadecanoyl-ACP  (cytosol)
   Genes: LICJLMOO_01073

79. 13-methyl-trans-tetra-dec-2-enoyl-ACP:NAD+ oxidoreductase (A-specific) (rxn05443_c0), EC 1.3.1.0
   NADH + H+ + 13-methyl-trans-tetra-dec-2-enoyl-ACP → NAD + 13-methyl-tetra-decanoyl-ACP  (cytosol)
   Genes: LICJLMOO_01073

80. Undecaprenyl-diphospho-N-acetylmuramoyl-(N-acetylglucosamine)- (rxn03406_c0), EC 6.3.1.2
   ATP + NH3 + Undecaprenyl-diphospho-N-acetylmuramoyl-(N-acetylglucosamine)-L-alanyl-D-glutamyl-L-lysyl-D-alanyl-D-alanine → ADP + Phosphate + H+ + Undecaprenyl-diphospho-N-acetylmuramoyl-(N-acetylglucosamine)-L-alanyl-D-glutaminyl-L-lysyl-D-alanyl-D-alanine  (cytosol)
   Genes: LICJLMOO_03514

81. myo-Inositol-1-phosphate synthase (rxn00609_c0)
   Inositol 1-phosphate ⇌ D-glucose-6-phosphate  (cytosol)
   Genes: LICJLMOO_01751

82. 10-methyl-trans-undec-2-enoyl-ACP:NAD+ oxidoreductase (A-specific) (rxn05448_c0), EC 1.3.1.0
   NADH + H+ + 10-methyl-trans-undec-2-enoyl-ACP → NAD + 10-methyl-undecanoyl-ACP  (cytosol)
   Genes: LICJLMOO_01073

83. 6-methyl-trans-hept-2-enoyl-ACP:NAD+ oxidoreductase (A-specific) (rxn05446_c0), EC 1.3.1.0
   NADH + H+ + 6-methyl-trans-hept-2-enoyl-ACP → NAD + 6-methyl-heptanoyl-ACP  (cytosol)
   Genes: LICJLMOO_01073

84. 11-methyl-3-hydroxy-dodecanoyl-ACP hydro-lyase (rxn05398_c0), EC 4.2.1.0
   11-methyl-3-hydroxy-dodecanoyl-ACP ⇌ H2O + 11-methyl-trans-dodec-2-enoyl-ACP  (cytosol)
   Genes: LICJLMOO_01144

85. 11-methyl-trans-dodec-2-enoyl-ACP:NAD+ oxidoreductase (A-specific) (rxn05442_c0), EC 1.3.1.0
   NADH + H+ + 11-methyl-trans-dodec-2-enoyl-ACP → NAD + 11-methyl-dodecanoyl-ACP  (cytosol)
   Genes: LICJLMOO_01073

86. guanylate kinase (GMP:dATP) (rxn09562_c0)
   H+ + dATP + GMP ⇌ GDP + dADP  (cytosol)
   Genes: LICJLMOO_03256

87. 3-hydroxyacyl-[acyl-carrier-protein] dehydratase (n-C12:1) (rxn07976_c0), EC 4.2.1.61
   (R)-3-hydroxy-cis-dodec-5-enoyl-[acyl-carrier protein] ⇌ H2O + trans-3-cis-5-dodecenoyl-[acyl-carrier protein]  (cytosol)
   Genes: LICJLMOO_01144

88. murein D,D-carboxypeptidase (murein5p4p) (periplasm) (rxn08893_c0), EC 3.4.16.4
   H2O + two linked disacharide pentapeptide and tetrapeptide murein units (uncrosslinked, middle of chain) ⇌ D-Alanine + two linked disacharide tetrapeptide murein units (uncrosslinked, middle of chain)  (cytosol)
   Genes: LICJLMOO_02657

89. murein D,D-carboxypeptidase (murein5px4p) (periplasm) (rxn08890_c0), EC 3.4.16.4
   H2O + two disacharide linked murein units, pentapeptide crosslinked tetrapeptide (A2pm->D-ala) (middle of chain) ⇌ D-Alanine + two disacharide linked murein units, tetrapeptide corsslinked tetrapeptide (A2pm->D-ala) (middle of chain)  (cytosol)
   Genes: LICJLMOO_02657

90. murein D,D-endopeptidase (murein4px4p) (periplasm) (rxn08895_c0)
   H2O + two disacharide linked murein units, tetrapeptide corsslinked tetrapeptide (A2pm->D-ala) (middle of chain) ⇌ two linked disacharide tetrapeptide murein units (uncrosslinked, middle of chain)  (cytosol)
   Genes: LICJLMOO_02657

91. 14-methyl-3-hydroxy-hexa-decanoyl-ACP hydro-lyase (rxn05381_c0), EC 4.2.1.0
   14-methyl-3-hydroxy-hexa-decanoyl-ACP ⇌ H2O + 14-methyl-trans-hexa-dec-2-enoyl-ACP  (cytosol)
   Genes: LICJLMOO_01144